1232452.0 (lanl/friendlyNets): Glycine, serine and threonine metabolism
Organism: Clostridiales bacterium VE202-14
14 reactions and 13 genes.
The model file names no subsystems; reactions are grouped by the subsystem or pathway that their identifiers have in BiGG, VMH, KEGG or MetaCyc, so a group may be only a fragment of its pathway.

1. ATP:L-aspartate 4-phosphotransferase (rxn00337_c0), EC 2.7.2.4
   ATP + L-Aspartate <-> 4-Phospho-L-aspartate + ADP  (cytosol)
   Genes: MCX7950368.1 or MCX7951790.1

2. L-Aspartate-4-semialdehyde:NADP+ oxidoreductase (phosphorylating) (rxn01643_c0), EC 1.2.1.11
   NADPH + H+ + 4-Phospho-L-aspartate -> NADP + Phosphate + L-Aspartate4-semialdehyde  (cytosol)
   Genes: MCX7951999.1

3. Aminoacetone:oxygen oxidoreductase(deaminating)(flavin-containing) (rxn01833_c0), EC 1.4.3.21, 1.4.3.4
   Aminoacetone + H2O + O2 -> 2-Oxopropanal + NH3 + H2O2  (cytosol)
   Genes: MCX7950363.1

4. L-threonine ammonia-lyase (2-oxobutanoate-forming) (rxn00737_c0), EC 4.3.1.19
   L-Threonine -> 2-Oxobutyrate + NH3  (cytosol)
   Genes: MCX7951530.1

5. L-cystathionine cysteine-lyase (deaminating; 2-oxobutanoate-forming) (rxn00742_c0), EC 4.4.1.1
   H2O + Cystathionine -> NH3 + L-Cysteine + 2-Oxobutyrate  (cytosol)
   Genes: MCX7950392.1

6. L-threonine acetaldehyde-lyase (glycine-forming) (rxn00541_c0), EC 4.1.2.5
   L-Threonine <-> Glycine + Acetaldehyde  (cytosol)
   Genes: MCX7950346.1

7. 5,10-Methylenetetrahydrofolate:glycine hydroxymethyltransferase (rxn00692_c0), EC 2.1.2.1
   H2O + Glycine + 5-10-Methylenetetrahydrofolate <-> Tetrahydrofolate + L-Serine  (cytosol)
   Genes: MCX7950519.1

8. L-serine ammonia-lyase (rxn00165_c0), EC 4.2.1.13, 4.3.1.17, 4.3.1.19
   L-Serine -> Pyruvate + NH3  (cytosol)
   Genes: MCX7951530.1

9. L-serine hydro-lyase (adding homocysteine; L-cystathionine-forming) (rxn15167_c0), EC 4.2.1.22
   L-Serine + Homocysteine <-> (2R)-2-azaniumyl-4-{[(2R)-2-azaniumyl-2-carboxylatoethyl]sulfanyl}butanoate + H2O  (cytosol)
   Genes: MCX7950394.1

10. L-Allothreonine acetaldehyde-lyase (rxn04142_c0), EC 4.1.2.48, 4.1.2.49, 4.1.2.5
   L-Allothreonine <-> Glycine + Acetaldehyde  (cytosol)
   Genes: MCX7950346.1

11. Succinyl-CoA:glycine C-succinyl-transferase(decarboxylating) (rxn00599_c0), EC 2.3.1.37
   Glycine + H+ + Succinyl-CoA -> CoA + CO2 + 5-Aminolevulinate  (cytosol)

12. choline dehydrogenase (rxn10770_c0), EC 1.1.1.1
   Choline + NAD <-> Betaine aldehyde + NADH + H+  (cytosol)
   Genes: MCX7950386.1 or MCX7951490.1 or MCX7950513.1 or MCX7950406.1

13. p-Cumic alcohol:NADP+ oxidoreductase (rxn01868_c0), EC 1.2.1.8
   H2O + NADP + Betaine aldehyde -> BET + NADPH + 2 H+  (cytosol)

14. S-Adenosyl-L-methionine:glycine N-methyltransferase (rxn00270_c0), EC 2.1.1.156, 2.1.1.162, 2.1.1.20
   S-Adenosyl-homocysteine + H+ + Sarcosine -> S-Adenosyl-L-methionine + Glycine  (cytosol)

Genes: MCX7951530.1, MCX7950368.1, MCX7951790.1, MCX7950519.1, MCX7950363.1, MCX7951999.1, MCX7950392.1, MCX7950346.1, MCX7950386.1, MCX7951490.1, MCX7950513.1, MCX7950406.1, MCX7950394.1